Glutathione metabolism in Levilactobacillus brevis
Subsystem of Lactobacillus brevis strain SF15B (Tjmoutinho/Lactobacillus), a genome-scale metabolic model of Levilactobacillus brevis. It holds 5 reactions and 6 genes.
The model file names no subsystems; reactions are grouped by the subsystem or pathway that their identifiers have in BiGG, VMH, KEGG or MetaCyc, so a group may be only a fragment of its pathway.

- H2O + Cys-Gly <-> Glycine + L-Cysteine in the cytosol. L-cysteinylglycine dipeptidase (EC 3.4.11.1, 3.4.11.2, 3.4.11.23), encoded by (1580_._168_._peg_._1377 or 1580_._168_._peg_._676) or 1580_._168_._peg_._2060.
- ATP + L-Glutamate + L-Cysteine -> ADP + Phosphate + H+ + gamma-Glutamylcysteine in the cytosol. L-Glutamate:L-cysteine gamma-ligase (ADP-forming) (EC 6.3.2.2), encoded by 1580_._168_._peg_._375.
- L-Glutamate + Cys-Gly -> H2O + GSH in the cytosol. glutathione gamma-glutamylaminopeptidase (EC 2.3.2.2, 3.4.19.13), no gene assigned.
- H2O2 + 2 GSH -> 2 H2O + Oxidized glutathione in the cytosol. Glutathione:hydrogen-peroxide oxidoreductase (EC 1.11.1.9), encoded by 1580_._168_._peg_._1381 or 1580_._168_._peg_._1381.
- 2 GSH + H2S2O3 <-> H+ + Sulfite + Oxidized glutathione + H2S in the cytosol. Thiosulfate:thiol sulfurtransferase (EC 2.8.1.3), encoded by 1580_._168_._peg_._2176.